One subsystem of 1408283.5 (emmamglass/PATHGENN), a genome-scale metabolic model of Clostridium botulinum CDC_1436: 13 reactions and 18 genes.
The model file names no subsystems; reactions are grouped by the subsystem or pathway that their identifiers have in BiGG, VMH, KEGG or MetaCyc, so a group may be only a fragment of its pathway.
Identifiers like cbi:CLJ_B0872 are KEGG genes, often of other species, which seem to stand in for this genome's matching genes.

1. Dihydroneopterin Aldolase, EC 4.1.2.25
   Dihydroneopterin <=> Glycolaldehyde + 6-hydroxymethyl dihydropterin  (cytosol)
   Genes: cbi:CLJ_B0872

2. 2-amino-4-hydroxy-6-hydroxymethyldihydropteridine diphosphokinase, EC 2.7.6.3
   6-hydroxymethyl dihydropterin + ATP <=> AMP + 2-Amino-4-hydroxy-6-hydroxymethyl-7-8-dihydropteridinediphosphate + 2 H+  (cytosol)
   Genes: mjh:JH146_0537 or cbi:CLJ_B0872

3. (2-amino-4-hydroxy-7,8-dihydropteridin-6-yl)methyl-diphosphate:4-aminobenzoate 2-amino-4-hydroxydihydropteridine-6-methenyltransferase, EC 2.5.1.15
   ABEE + 2-Amino-4-hydroxy-6-hydroxymethyl-7-8-dihydropteridinediphosphate => PPi + Dihydropteroate  (cytosol)
   Genes: cbi:CLJ_B0870

4. 7,8-dihydrofolate synthetase, EC 6.3.2.12, 6.3.2.17
   Dihydropteroate + ATP + L-Glutamate => Dihydrofolate + ADP + Phosphate + H+  (cytosol)
   Genes: cbi:CLJ_B3434

5. 2-Amino-4-hydroxy-6-hydroxymethyl-7,8-dihydropteridine:4-, EC 2.5.1.15
   ABEE + 6-hydroxymethyl dihydropterin <=> H2O + Dihydropteroate  (cytosol)
   Genes: cbi:CLJ_B0870

6. 7-carboxy-7-carbaguanine:ammonia ligase (ADP-forming), EC 6.3.4.20
   2-amino-4-oxo-4,7-dihydro-3H-pyrrolo[2,3-d]pyrimidine-5-carboxylate + ATP + NH3 => 7-Cyano-7-deazaguanine + H2O + ADP + Phosphate + H+  (cytosol)
   Genes: cbi:CLJ_B1667

7. Gtp 8,9-Hydrolase, EC 3.5.4.16
   H2O + GTP => Formamidopyrimidine nucleoside triphosphate + H+  (cytosol)
   Genes: cbi:CLJ_B1666 or fva:FV113G1_34140 or wsu:WS2117

8. Formamidopyrimidine Nucleoside Triphosphate Amidohydrolase, EC 3.5.4.16
   H2O + Formamidopyrimidine nucleoside triphosphate <=> 2,5-Diaminopyrimidine nucleoside triphosphate + Formate + H+  (cytosol)
   Genes: cbi:CLJ_B1666 or fva:FV113G1_34140 or wsu:WS2117

9. 2,5-Diaminopyrimidine Nucleoside Triphosphate Mutase, EC 3.5.4.16
   2,5-Diaminopyrimidine nucleoside triphosphate <=> 2,5-Diamino-6-(5'-triphosphoryl-3',4'-trihydroxy-2'-oxopentyl)- amino-4-oxopyrimidine  (cytosol)
   Genes: cbi:CLJ_B1666 or fva:FV113G1_34140 or wsu:WS2117

10. 2-Amino-4-Hydroxy-6-(Erythro-1,2,3-Trihydroxypropyl) Dihydropteridine Triphosphate Hydrolase, EC 3.5.4.16
   2,5-Diamino-6-(5'-triphosphoryl-3',4'-trihydroxy-2'-oxopentyl)- amino-4-oxopyrimidine => 7,8-Dihydroneopterin 3'-triphosphate + H2O  (cytosol)
   Genes: cbi:CLJ_B1666 or fva:FV113G1_34140 or wsu:WS2117

11. 2-Amino-4-Hydroxy-6-(Erythro-1,2,3-Trihydroxypropyl) Dihydropteridine Triphosphate Lyase, EC 4.2.3.12
   7,8-Dihydroneopterin 3'-triphosphate <=> 6-Pyruvoyltetrahydropterin + Triphosphate  (cytosol)
   Genes: cbi:CLJ_B0869 or cbi:CLJ_B1664

12. 7,8-Dihydroneopterin 3'-Triphosphate Acetaldehyde-Lyase (6-Carboxy-5,6,7,8-Tetrahydropterin And Triphosphate-Forming), EC 4.1.2.50
   H2O + 7,8-Dihydroneopterin 3'-triphosphate <=> 2-amino-4-oxo-3,4,5,6,7,8-hexahydropteridine-6-carboxylate + H+ + Acetaldehyde + Triphosphate  (cytosol)
   Genes: cbi:CLJ_B0869 or cbi:CLJ_B1664

13. Molybdenum Cofactor Biosynthesis Protein 1, EC 4.1.99.18
   H2O + GTP => 8-amino-2,12,12-trihydroxy-4,4a,5a,6,9,10,11,11a,12,12a-decahydro-[1,3,2]dioxaphosphinino[4',5':5,6]pyrano[3,2-g]pteridine 2-oxide + PPi + H+  (cytosol)
   Genes: asul:DFR86_09155 or gac:GACE_1676 or bdh:GV66_08065 or cbi:CLJ_B2144 or cil:EG358_11005 or pis:Pisl_1101 or mig:Metig_1758 or dsd:GD606_03220

Subsystem: Folate biosynthesis